A KEGG organism pathway
Organism: Shewanella sp. Arc9-LZ (Prokaryotes > Bacteria > other Gammaproteobacteria > Shewanella)
Projected from a reference pathway through KEGG orthologs, so not all of it need apply to this organism.

Interactions and regulation (reference wiring, genes placed by orthology):
* Key: -> activation, -| inhibition, => induced expression, =| repressed expression, --- binding, -+- dissociation, ..> indirect effect, -/- lost interaction, ... state change.
* Orthophosphate is linked to phoR (relation type not given)
* phoR -> phoB (phosphorylation)
* phoB => GUY17_02950 [ALP]/GUY17_07370 [ALP]/GUY17_07375 [ALP]
* Nitrate/Nitrite is linked to narQ (relation type not given)
* narQ -> GUY17_17255 [narP] (phosphorylation)
* Magnesium cation is linked to GUY17_06185 [phoQ]/GUY17_07640 [phoQ] (relation type not given)
* GUY17_06185 [phoQ]/GUY17_07640 [phoQ] -> GUY17_06190 [phoP]/GUY17_07645 [phoP] (phosphorylation)
* Polymyxin B is linked to GUY17_06185 [phoQ]/GUY17_07640 [phoQ] (relation type not given)
* Potassium cation is linked to envZ (relation type not given)
* envZ -> ompR (phosphorylation)
* ompR => GUY17_18635 [ompF]
* GUY17_01655 [cpxA] -> GUY17_01660 [cpxR] (phosphorylation)
* D-Glucose is linked to GUY17_14715 [rcsF] (relation type not given)
* csrA => barA
* barA -> uvrY (phosphorylation)
* Copper is linked to GUY17_01250 [cusS] (relation type not given)
* GUY17_08225 [baeS] -> GUY17_08230 [baeR] (phosphorylation)
* Trimethylamine N-oxide is linked to torS (relation type not given)
* torS -> torR (phosphorylation)
* torR => torC; torA; torD
* L-Noradrenaline/L-Adrenaline -> GUY17_06175 [qseC]
* GUY17_06175 [qseC] -> GUY17_06170 [qseB] (phosphorylation)
* GUY17_06170 [qseB] => GUY17_06460 [fliC]/GUY17_06465 [fliC]; GUY17_06595 [fliA]; pomA
* GUY17_01890 [desK] -> GUY17_01885 [desR] (phosphorylation)
* glnD -> glnB
* glnB -> GUY17_01700 [glnL]
* GUY17_01700 [glnL] -> GUY17_01695 [glnG] (phosphorylation)
* GUY17_01695 [glnG] => GUY17_01720 [glnA]/GUY17_16090 [glnA]
* Nitrogen is linked to GUY17_01700 [glnL] (relation type not given)
* Succinate/(S)-Malate/L-Aspartate is linked to GUY17_14590 [dctB] (relation type not given)
* GUY17_14590 [dctB] -> GUY17_14595 [dctD] (phosphorylation)
* GUY17_17970 [rpoN] => GUY17_19595 [pilA]
* L-Noradrenaline/L-Adrenaline is linked to GUY17_06175 [qseC] (relation type not given)
* the complex of GUY17_06610 [cheA] + GUY17_03485 [aer] group (GUY17_03485 [aer], GUY17_06670 [aer], GUY17_00420 [mcp], GUY17_01165 [mcp], GUY17_01780 [mcp], GUY17_02865 [mcp], GUY17_03185 [mcp], GUY17_04615 [mcp], GUY17_04685 [mcp], GUY17_06260 [mcp], GUY17_07410 [mcp], GUY17_09230 [mcp], GUY17_09530 [mcp], GUY17_11565 [mcp], GUY17_11840 [mcp], GUY17_12375 [mcp], GUY17_13350 [mcp], GUY17_14145 [mcp], GUY17_16045 [mcp], GUY17_16345 [mcp], GUY17_19280 [mcp], GUY17_19965 [mcp], GUY17_20935 [mcp]) + GUY17_06630 [cheW]/GUY17_06635 [cheW] -> cheY/GUY17_18290 [cheY]; GUY17_06615 [cheB]; GUY17_06395 [cheV]/GUY17_12300 [cheV]/GUY17_14470 [cheV] (phosphorylation)
* GUY17_06615 [cheB] -| GUY17_03485 [aer] group (demethylation)
* GUY17_06400 [cheR] -> GUY17_03485 [aer] group (methylation)
* Tetrathionate is linked to GUY17_10465 [ttrS] (relation type not given)
* GUY17_10465 [ttrS] -> GUY17_10460 [ttrR] (phosphorylation)
* GUY17_06490 [flrA] => GUY17_06495 [flrB]
* GUY17_06495 [flrB] -> GUY17_06500 [flrC] (phosphorylation)
* GUY17_17970 [rpoN] => GUY17_06495 [flrB]
* Pyruvate -> GUY17_07910 [btsS]
* GUY17_07910 [btsS] -> yehT (phosphorylation)
* GUY17_09685 [regB] -> GUY17_09690 [regA] (phosphorylation)
* GUY17_09690 [regA] => petA; GUY17_17610 [CYTB]; GUY17_17605 [CYC1]; ccoN; ccoO; GUY17_10580 [ccoQ]; ccoP; GUY17_06240 [cydA]; cydB; cydX
* flgM -| GUY17_06595 [fliA]

Genes:
* phoR (GUY17_14790): (GenBank) phosphate regulon sensor histidine kinase PhoR [K07636; EC 2.7.13.3]
* phoB (GUY17_14795): (GenBank) phosphate regulon transcriptional regulatory protein PhoB [K07657]
* GUY17_02950: alkaline phosphatase [K01077; EC 3.1.3.1]
* GUY17_07370: alkaline phosphatase [K01077; EC 3.1.3.1]
* GUY17_07375: alkaline phosphatase [K01077; EC 3.1.3.1]
* GUY17_18595: alkaline phosphatase
* family: protein [K01113; EC 3.1.3.1]
* [EC:3.1.3.1]
* pstS (GUY17_14785): (GenBank) phosphate ABC transporter substrate-binding protein PstS family protein [K02040]
* GUY17_06185: GHKL domain-containing protein [K07637; EC 2.7.13.3]
* GUY17_07640: histidine kinase [K07637; EC 2.7.13.3]
* GUY17_06190: response regulator transcription factor [K07660]
* GUY17_07645: response regulator [K07660]
* envZ (GUY17_01170): (GenBank) two-component system sensor histidine kinase EnvZ [K07638; EC 2.7.13.3]
* ompR (GUY17_01175): (GenBank) two-component system response regulator OmpR [K07659]
* GUY17_18635: porin [K09476]
* GUY17_01655: HAMP domain-containing protein [K07640; EC 2.7.13.3]
* GUY17_01660: response regulator [K07662]
* GUY17_08225: ATPase [K07642; EC 2.7.13.3]
* GUY17_08230: response regulator [K07664]
* GUY17_01250: HAMP domain-containing protein [K07644; EC 2.7.13.3]
* GUY17_01440: efflux RND transporter periplasmic adaptor subunit [K07798]
* GUY17_01435: efflux RND transporter permease subunit [K07787]
* GUY17_06175: two-component sensor histidine kinase [K07645; EC 2.7.13.3]
* GUY17_06170: response regulator transcription factor [K07666]
* GUY17_06460: flagellin FliC [K02406]
* GUY17_06465: flagellin FliC [K02406]
* GUY17_06595: RNA polymerase sigma factor FliA [K02405]
* pomA (GUY17_14890): (GenBank) flagellar motor protein PomA [K02556]
* torS (GUY17_10425): (GenBank) TMAO reductase system sensor histidine kinase/response regulator TorS [K07647; EC 2.7.13.3]
* torR (GUY17_10415): (GenBank) two-component system response regulator TorR [K07772]
* torC (GUY17_10440): (GenBank) pentaheme c-type cytochrome TorC [K03532]
* torA (GUY17_10435): (GenBank) trimethylamine-N-oxide reductase TorA [K07811; EC 1.7.2.3]
* torD (GUY17_10430): (GenBank) molecular chaperone TorD [K03533]
* arcA (GUY17_02910): (GenBank) two-component system response regulator ArcA [K07773]
* GUY17_01360: heme
* dnaA (GUY17_00005): (GenBank) chromosomal replication initiator protein DnaA [K02313]
* GUY17_19915: anaerobic C4-dicarboxylate transporter [K07792]
* GUY17_04545: NAD-dependent malic enzyme [K00027; EC 1.1.1.38]
* GUY17_20545: ATP-binding cassette domain-containing protein [K09697; EC 7.2.2.4]
* GUY17_20550: ABC transporter permease [K09696]
* GUY17_07910: sensor histidine kinase [K27882; EC 2.7.13.3]
* yehT (GUY17_07905): (GenBank) two-component system response regulator BtsR [K27883]
* narQ (GUY17_17250): (GenBank) nitrate/nitrite two-component system sensor histidine kinase NarQ [K07674; EC 2.7.13.3]
* GUY17_17255: response regulator [K07685]
* GUY17_14715: hypothetical protein [K06080]
* barA (GUY17_05600): (GenBank) two-component sensor histidine kinase BarA [K07678; EC 2.7.13.3]
* uvrY (GUY17_06885): (GenBank) UvrY/SirA/GacA family response regulator transcription factor [K07689]
* csrA (GUY17_05685): (GenBank) carbon storage regulator CsrA [K03563]
* GUY17_01890: sensor histidine kinase [K07778; EC 2.7.13.3]
* GUY17_01885: response regulator transcription factor [K07693]
* GUY17_11100: CpaF family protein [K02283; EC 7.4.2.8]
* GUY17_11095: hypothetical protein [K12510]
* GUY17_11090: secretion system protein [K12511]
* glnD (GUY17_04955): (GenBank) [protein-PII] uridylyltransferase [K00990; EC 2.7.7.59]
* glnD (GUY17_14045): (GenBank) bifunctional uridylyltransferase/uridylyl-removing protein GlnD [K00990; EC 2.7.7.59]
* glnB (GUY17_15445): (GenBank) nitrogen regulatory protein P-II [K04751]
* GUY17_01700: nitrogen regulation protein NR(II) [K07708; EC 2.7.13.3]
* GUY17_01695: nitrogen regulation protein NR(I) [K07712]
* GUY17_01720: glutamate--ammonia ligase [K01915; EC 6.3.1.2]
* GUY17_16090: glutamine synthetase [K01915; EC 6.3.1.2]
* GUY17_13675: acetyl-CoA C-acyltransferase [K00626; EC 2.3.1.9]
* GUY17_14590: sensor histidine kinase [K10125; EC 2.7.13.3]
* GUY17_14595: sigma-54-dependent Fis family transcriptional regulator [K10126]
* GUY17_17970: RNA polymerase factor sigma-54 [K03092]
* GUY17_19595: pilin [K02650]
* cybH (GUY17_11225): (GenBank) Ni/Fe-hydrogenase, b-type cytochrome subunit [K03620]
* GUY17_06400: protein-glutamate O-methyltransferase CheR [K00575; EC 2.1.1.80]
* GUY17_00420: HAMP domain-containing protein [K03406]
* GUY17_01165: methyl-accepting chemotaxis protein [K03406]
* GUY17_01780: chemotaxis protein [K03406]
* GUY17_02865: methyl-accepting chemotaxis protein [K03406]
* GUY17_03185: methyl-accepting chemotaxis protein [K03406]
* GUY17_04615: HAMP domain-containing protein [K03406]
* GUY17_04685: methyl-accepting chemotaxis protein [K03406]
* GUY17_06260: methyl-accepting chemotaxis protein [K03406]
* GUY17_07410: PAS domain S-box protein [K03406]
* GUY17_09230: methyl-accepting chemotaxis protein [K03406]
* GUY17_09530: chemotaxis protein [K03406]
* GUY17_11565: methyl-accepting chemotaxis protein [K03406]
* GUY17_11840: methyl-accepting chemotaxis protein [K03406]
* GUY17_12375: methyl-accepting chemotaxis protein [K03406]
* GUY17_13350: methyl-accepting chemotaxis protein [K03406]
* GUY17_14145: methyl-accepting chemotaxis protein [K03406]
* GUY17_16045: methyl-accepting chemotaxis protein [K03406]
* GUY17_16345: methyl-accepting chemotaxis protein [K03406]
* GUY17_19280: methyl-accepting chemotaxis protein [K03406]
* GUY17_19965: methyl-accepting chemotaxis protein [K03406]
* GUY17_20935: methyl-accepting chemotaxis protein [K03406]
* GUY17_03485: methyl-accepting chemotaxis protein [K03776]
* GUY17_06670: methyl-accepting chemotaxis protein [K03776]
* GUY17_06630: chemotaxis protein CheW [K03408]
* GUY17_06635: chemotaxis protein CheW [K03408]
* GUY17_06610: chemotaxis protein CheA [K03407; EC 2.7.13.3]
* cheY (GUY17_06600): (GenBank) chemotaxis protein CheY [K03413]
* GUY17_18290: response regulator [K03413]
* GUY17_06615: chemotaxis response regulator protein-glutamate methylesterase [K03412; EC 3.1.1.61, 3.5.1.44]
* GUY17_06395: chemotaxis protein CheV [K03415]
* GUY17_12300: chemotaxis protein CheV [K03415]
* GUY17_14470: chemotaxis protein CheV [K03415]
* GUY17_05130: ABC transporter substrate-binding protein [K11688]
* GUY17_14575: TRAP transporter substrate-binding protein [K11688]
* GUY17_14580: TRAP transporter small permease [K11689]
* GUY17_14585: TRAP transporter large permease subunit [K11690]
* GUY17_10465: sensor histidine kinase [K13040; EC 2.7.13.3]
* GUY17_10460: response regulator transcription factor [K13041]
* GUY17_06490: sigma-54-dependent Fis family transcriptional regulator [K10941]
* GUY17_06495: HAMP domain-containing histidine kinase [K10942; EC 2.7.13.3]
* GUY17_06500: sigma-54-dependent Fis family transcriptional regulator [K10943]
* crp (GUY17_17540): (GenBank) cAMP-activated global transcriptional regulator CRP [K10914]
* glsB (GUY17_15390): (GenBank) glutaminase [K01425; EC 3.5.1.2]
* GUY17_09685: HAMP domain-containing histidine kinase [K15011; EC 2.7.13.3]
* GUY17_09690: response regulator [K15012]
* petA (GUY17_17615): (GenBank) ubiquinol-cytochrome c reductase iron-sulfur subunit [K00411; EC 7.1.1.8]
* GUY17_17610: cytochrome bc complex cytochrome b subunit [K00412]
* GUY17_17605: cytochrome c1 [K00413]
* ccoN (GUY17_10570): (GenBank) cytochrome-c oxidase, cbb3-type subunit I [K00404; EC 7.1.1.9]
* ccoO (GUY17_10575): (GenBank) cytochrome-c oxidase, cbb3-type subunit II [K00405]
* GUY17_10580: cbb3-type cytochrome c oxidase subunit 3 [K00407]
* ccoP (GUY17_10585): (GenBank) cytochrome-c oxidase, cbb3-type subunit III [K00406]
* GUY17_06240: cytochrome bd-I ubiquinol oxidase subunit CydA [K00425; EC 7.1.1.7]
* cydB (GUY17_06245): (GenBank) cytochrome d ubiquinol oxidase subunit II [K00426; EC 7.1.1.7]
* cydX (GUY17_06250): (GenBank) cytochrome bd-I oxidase subunit CydX [K00424; EC 7.1.1.7]
* tolC (GUY17_17755): (GenBank) outer membrane channel protein TolC [K12340]
* GUY17_19340: TolC family protein [K12340]
* GUY17_15190: polysaccharide biosynthesis protein [K01991]
* GUY17_15270: sugar transporter [K01991]
* GUY17_12970: low molecular weight phosphotyrosine protein phosphatase [K25307; EC 3.1.3.48]
* GUY17_15185: low molecular weight phosphotyrosine protein phosphatase [K25307; EC 3.1.3.48]
* GUY17_15180: polysaccharide biosynthesis tyrosine autokinase [K16692; EC 2.7.10.3]
* GUY17_15260: UDP-N-acetylglucosamine 2-epimerase (non-hydrolyzing) [K01791; EC 5.1.3.14]
* flgM (GUY17_06385): (GenBank) flagellar biosynthesis anti-sigma factor FlgM [K02398]
* GUY17_10870: acetyl-CoA C-acyltransferase [K00632; EC 2.3.1.16]

The pathway described above: Two-component system - Shewanella sp. Arc9-LZ
KEGG pathway shea02020
Class: Environmental Information Processing > Signal transduction
